One subsystem of 948102.3 (emmamglass/ProbioticsAndWomensHealth), a genome-scale metabolic model of Mycobacteroides franklinii: 15 reactions and 38 genes.
The model file names no subsystems; reactions are grouped by the subsystem or pathway that their identifiers have in BiGG, VMH, KEGG or MetaCyc, so a group may be only a fragment of its pathway.
The model names genes by KEGG entries, such as arf:AR1Y2_0857. These are probably homologs, not this organism's own genes.

- (R)-S-Lactoylglutathione <=> GSH + 2-Oxopropanal in the cytosol. (R)-S-Lactoylglutathione methylglyoxal-lyase (isomerizing) (EC 4.4.1.5), encoded by arf:AR1Y2_0857 or mart:BTR34_16210 or pfla:Pflav_026870 or bme:BMEI0164 or gxl:H845_533 or nph:NP_3948A or mmv:MYCMA_07305 or pmad:BAY61_10165 or pbv:AR543_15835 or als:DJ013_08850 or btk:BT9727_2965.
- H2O + (R)-S-Lactoylglutathione <=> GSH + H+ + D-Lactate in the cytosol. Glyoxalase Ii (EC 3.1.2.6), encoded by msao:MYCSP_12920 or samy:DB32_000913 or msao:MYCSP_10680 or anx:ACH33_06600 or mmar:MODMU_0804 or rbn:RBXJA2T_13734 or dew:DGWBC_1076.
- 2 Cytochrome c3+ + D-Lactate <=> Pyruvate + 2 H+ + 2 Cytochrome c2+ in the cytosol. (R)-Lactate:ferricytochrome-c 2-oxidoreductase (EC 1.1.2.4), encoded by rle:RL0959.
- NTP + Pyruvate <=> NDP + Phosphoenolpyruvate + H+ in the cytosol. NTP:pyruvate O2-phosphotransferase (EC 2.7.1.40), encoded by mste:MSTE_02571 or mlp:MLM_2537.
- H2O + CO2 + Phosphoenolpyruvate <=> Phosphate + Oxaloacetate + H+ in the cytosol. Phosphoenolpyruvate Carboxylase (EC 4.1.1.31), encoded by miz:BAB75_27130.
- FAD + L-Malate <=> Oxaloacetate + FADH2 in the cytosol. (S)-Malate:(acceptor) oxidoreductase (EC 1.1.5.4), encoded by mmv:MYCMA_1459 or msao:MYCSP_14375.
- L-Lactate + 2 Cytochrome c3+ <=> Pyruvate + 2 H+ + 2 Cytochrome c2+ in the cytosol. L-Lactate Dehydrogenase (Ferricytochrome) (EC 1.1.2.3), encoded by miz:BAB75_21905.
- Ferricytochrome b1 + H2O + Pyruvate <=> Ferrocytochrome b1 + CO2 + Acetate + 2 H+ in the cytosol. Pyruvate:Ubiquinone Oxidoreductase (EC 1.2.5.1), encoded by mste:MSTE_04893.
- ATP + Acetate => Acetyl adenylate + PPi in the cytosol. ATP:acetate adenylyltransferase (EC 6.2.1.1), encoded by lok:Loa_02491 or miz:BAB75_02675 or aoz:HUE56_26935 or llm:llmg_0627.
- CoA + Acetyl adenylate <=> AMP + Acetyl-CoA + H+ in the cytosol. Acetyl Adenylate:Coa Acetyltransferase (EC 6.2.1.1), encoded by lok:Loa_02491 or miz:BAB75_02675 or aoz:HUE56_26935 or llm:llmg_0627.
- H2O + Acetyl-CoA + Glyoxalate => CoA + H+ + L-Malate in the cytosol. Malate Synthase (EC 2.3.3.9, 4.1.3.2), encoded by msao:MYCSP_10935.
- NAD + L-Malate <=> NADH + CO2 + Pyruvate in the cytosol. 'malic' enzyme (EC 1.1.1.38, 1.1.1.39), encoded by msal:DSM43276_01240 or cyi:CBM981_0512 or saca:FFV09_15280.
- H2O + 2-Oxopropanal => D-Lactate + H+ in the cytosol. (R)-Lactate Hydro-Lyase (EC 4.2.1.130), encoded by msao:MYCSP_08415 or amyc:CU254_23335.
- H2O + Acetylphosphate => Phosphate + Acetate + H+ in the cytosol. Acylphosphatase (EC 3.6.1.7), encoded by msao:MYCSP_14795.
- O2 + L-Lactate => H2O + CO2 + Acetate in the cytosol. (S)-Lactate:oxygen 2-oxidoreductase(decarboxylating) (EC 1.13.12.4), encoded by mab:MAB_2126.

Genes: arf:AR1Y2_0857, mart:BTR34_16210, pfla:Pflav_026870, bme:BMEI0164, gxl:H845_533, nph:NP_3948A, mmv:MYCMA_07305, pmad:BAY61_10165, pbv:AR543_15835, als:DJ013_08850, btk:BT9727_2965, msao:MYCSP_08415, amyc:CU254_23335, msao:MYCSP_12920, samy:DB32_000913, msao:MYCSP_10680, anx:ACH33_06600, mmar:MODMU_0804, rbn:RBXJA2T_13734, dew:DGWBC_1076, mste:MSTE_02571, mlp:MLM_2537, msao:MYCSP_14795, miz:BAB75_21905, mmv:MYCMA_1459, msao:MYCSP_14375, mste:MSTE_04893, mab:MAB_2126, lok:Loa_02491, miz:BAB75_02675, aoz:HUE56_26935, llm:llmg_0627, miz:BAB75_27130, msal:DSM43276_01240, cyi:CBM981_0512, saca:FFV09_15280, rle:RL0959, msao:MYCSP_10935

Subsystem: Pyruvate metabolism